iCN718 strain model 470.2928: Glycine, serine and threonine metabolism
Organism: Acinetobacter baumannii strain 470.2928
20 reactions and 36 genes.

1. Aspartate kinase (ASPK), EC 2.7.2.4
   L-Aspartate + ATP C10H12N5O13P3 → 4-Phospho-L-aspartate + ADP C10H12N5O10P2  (cytosol)
   Genes: ABAYE2596

2. Aspartate-semialdehyde dehydrogenase (ASAD), EC 1.2.1.11
   4-Phospho-L-aspartate + H+ + Nicotinamide adenine dinucleotide phosphate - reduced → L-Aspartate 4-semialdehyde + Nicotinamide adenine dinucleotide phosphate + Phosphate  (cytosol)
   Genes: ABAYE3348

3. Homoserine kinase (HSK), EC 2.7.1.39
   ATP C10H12N5O13P3 + L-Homoserine → ADP C10H12N5O10P2 + H+ + O-Phospho-L-homoserine  (cytosol)
   Genes: ABAYE0244

4. Threonine synthase (THRS), EC 4.2.3.1
   H2O + O-Phospho-L-homoserine → Phosphate + L-Threonine  (cytosol)
   Genes: ABAYE3531

5. L-threonine deaminase (THRD_L), EC 4.3.1.19
   L-Threonine → 2-Oxobutanoate + Ammonium  (cytosol)
   Genes: ABAYE0691 or ABAYE1083 or ABAYE1649

6. Threonyl-tRNA synthetase (THRTRS), EC 6.1.1.3
   ATP C10H12N5O13P3 + L-Threonine + TRNA(Thr) → AMP C10H12N5O7P + Diphosphate + L-Threonyl-tRNA(Thr)  (cytosol)
   Genes: ABAYE3169

7. Phosphoglycerate dehydrogenase (PGCD), EC 1.1.1.95
   3-Phospho-D-glycerate + Nicotinamide adenine dinucleotide → 3-Phosphohydroxypyruvate + H+ + Nicotinamide adenine dinucleotide - reduced  (cytosol)
   Genes: ABAYE0332

8. Phosphoserine transaminase (PSERT), EC 2.6.1.52
   3-Phosphohydroxypyruvate + L-Glutamate → 2-Oxoglutarate + O-Phospho-L-serine  (cytosol)
   Genes: ABAYE0877

9. DABAAT, EC 2.6.1.76
   L-2,4-Diaminobutanoate + 2-Oxoglutarate + 2 H+ → L-Aspartate 4-semialdehyde + L-Glutamate  (cytosol)
   Genes: ABAYE1026

10. Phosphoserine phosphatase (L-serine) (PSP_L), EC 3.1.3.3
   H2O + O-Phospho-L-serine → Phosphate + L-Serine  (cytosol)
   Genes: ABAYE0098

11. L-serine deaminase (SERD_L), EC 4.3.1.15, 4.3.1.17, 4.3.1.19
   L-Serine ⇌ Ammonium + Pyruvate  (cytosol)
   Genes: ABAYE2377 or (ABAYE0691 or ABAYE1083 or ABAYE1649)

12. D-serine deaminase (SERD_D), EC 4.3.1.18
   D-Serine ⇌ Ammonium + Pyruvate  (cytosol)
   Genes: ABAYE2819

13. Seryl-tRNA synthetase (SERTRS), EC 6.1.1.11
   ATP C10H12N5O13P3 + L-Serine + TRNA(Ser) → AMP C10H12N5O7P + Diphosphate + L-Seryl-tRNA(Ser)  (cytosol)
   Genes: ABAYE0757

14. Glycine hydroxymethyltransferase, reversible (GHMT2r), EC 2.1.2.1
   L-Serine + 5,6,7,8-Tetrahydrofolate ⇌ Glycine + H2O + 5,10-Methylenetetrahydrofolate  (cytosol)
   Genes: ABAYE2577 or ABAYE2646

15. Glycyl-tRNA synthetase (GLYTRS), EC 6.1.1.14
   ATP C10H12N5O13P3 + Glycine + TRNA(Gly) → AMP C10H12N5O7P + Glycyl-tRNA(Gly) + Diphosphate  (cytosol)
   Genes: ABAYE0367 and ABAYE0368

16. Dihydrolipoamide dehydrogenase (LPD5)
   Dihydrolipoyl carrier protein LarG + Nicotinamide adenine dinucleotide → H+ + Lipoyl carrier protein LarG + Nicotinamide adenine dinucleotide - reduced  (cytosol)
   Genes: ABAYE0505 or ABAYE0782 or ABAYE1945

17. Betaine-aldehyde dehydrogenase (BETALDHx), EC 1.2.1.8
   Betaine aldehyde + H2O + Nicotinamide adenine dinucleotide → Glycine betaine + 2 H+ + Nicotinamide adenine dinucleotide - reduced  (cytosol)
   Genes: ABAYE1066 or ABAYE2867

18. BEF
   Betaine aldehyde + Flavin adenine dinucleotide oxidized + H2O → Flavin adenine dinucleotide reduced + Glycine betaine + 2 H+  (cytosol)
   Genes: ABAYE2868

19. CAOPT
   Aminoacetone + O2 ⇌ Hydrogen peroxide + Methylglyoxal + Ammonia  (cytosol)
   Genes: tynA

20. Aldose reductase (methylglyoxal) (ALR2), EC 1.1.1, 1.1.1.-
   H+ + Methylglyoxal + Nicotinamide adenine dinucleotide phosphate - reduced → Acetol cytosol + Nicotinamide adenine dinucleotide phosphate  (cytosol)
   Genes: ABAYE0043 or ABAYE0109 or ABAYE0479 or ABAYE1356 or ABAYE2589 or ABAYE2607 or ABAYE2613 or ABAYE2845 or ABAYE3187 or ABAYE3378